Sulfur metabolism in Caldibacillus thermoamylovorans
Subsystem of Bacillus_thermoamylovorans (opencobra/cobratoolbox), a genome-scale metabolic model of Caldibacillus thermoamylovorans. It holds 4 reactions and 11 genes.

reaction | equation | compartment | EC | gene rule | PMID
TFMO2: FMN-dependent monooxygenase taurine | O2 + Reduced FMN + Taurine => H2O + H+ + Aminoacetaldehyde + Sulfite + FMN | cytosol | - | g.239847.CDS.1787 | -
TSULST: Thiosulfate thiol sulfurtransferase | thiosulfate(2-) + 2 Reduced glutathione <=> Hydrogen sulfide + Sulfite + Oxidized glutathione | cytosol | - | g.239847.CDS.2278 or g.239847.CDS.2220 or g.239847.CDS.3537 | -
PAAMOR: AMP,sulfite:thioredoxin-disulfide oxidoreductase(adenosine-5'-phosphosulfate-forming) | H2O + (2R,3S,4R,5R)-5-(6-amino-9H-purin-9-yl)-4-hydroxy-2-({[(sulfonatooxy)phosphinato]oxy}methyl)oxolan-3-yl phosphate + Reduced thioredoxin => 2 H+ + phosphate + AMP + Oxidized thioredoxin + Sulfite | cytosol | - | (g.239847.CDS.1448 or g.239847.CDS.223) and (g.239847.CDS.223 or g.239847.CDS.1448) | -
TRDRr: Thioredoxin reductase (EC 1.8.1.9) | H+ + NADPH + Oxidized thioredoxin <=> NADP+ + Reduced thioredoxin | cytosol | - | g.239847.CDS.3515 or g.239847.CDS.2603 or g.239847.CDS.3019 or g.239847.CDS.3456 or g.239847.CDS.2740 | -

Genes: g.239847.CDS.1448, g.239847.CDS.223, g.239847.CDS.1787, g.239847.CDS.3515, g.239847.CDS.2603, g.239847.CDS.3019, g.239847.CDS.3456, g.239847.CDS.2740, g.239847.CDS.2278, g.239847.CDS.2220, g.239847.CDS.3537